Nitrogen metabolism in Aeromonas hydrophila subsp. hydrophila (strain ATCC 7966 / NCIB 9240)
Subsystem of Path2Models BMID000000141012, a genome-scale metabolic model of Aeromonas hydrophila subsp. hydrophila (strain ATCC 7966 / NCIB 9240). It holds 19 reactions and 20 genes.
The model assigns no subsystems; reactions are grouped by the KEGG pathway of their KEGG reaction, so a group may be only a fragment of its pathway. Arrows are two-way because the pipeline did not curate directions.

1. L-Glutamate:ammonia ligase (ADP-forming), EC 6.3.1.2
   H(+) + L-glutamine zwitterion + ADP + phosphate <=> NH4(+) + ATP + L-glutamate  (intracellular)
   Genes: glnA [AHA_0277] or AHA_RS20910 [AHA_4140] or glsB [AHA_3480]
   KEGG R00253

2. L-Glutamate:NADP+ oxidoreductase (transaminating), EC 1.4.1.13
   H(+) + 2-oxoglutarate + L-glutamine zwitterion + NADPH <=> NADP(+) + 2 L-glutamate  (intracellular)
   Genes: gltB [AHA_2703] or AHA_RS13675 [AHA_2704] or gdhA [AHA_1626] or AHA_RS11565 [AHA_2288] or AHA_RS14070 [AHA_2783] or asnB [AHA_2657]
   KEGG R00114

3. L-glutamate:NAD+ oxidoreductase (transaminating), EC 1.4.1.14
   H(+) + NADH(2-) + 2-oxoglutarate + L-glutamine zwitterion <=> NAD(+) + 2 L-glutamate  (intracellular)
   Genes: gltB [AHA_2703] or AHA_RS13675 [AHA_2704] or gdhA [AHA_1626] or AHA_RS11565 [AHA_2288] or AHA_RS14070 [AHA_2783] or asnB [AHA_2657]
   KEGG R00093

4. L-glutamate:NAD+ oxidoreductase (deaminating), EC 1.4.1.2, 1.4.1.3, 1.4.1.4
   H2O + NAD(+) + L-glutamate <=> H(+) + NADH(2-) + NH4(+) + 2-oxoglutarate  (intracellular)
   Genes: AHA_RS11565 [AHA_2288] or gdhA [AHA_1626] or gltB [AHA_2703] or AHA_RS13675 [AHA_2704] or AHA_RS14070 [AHA_2783]
   KEGG R00243

5. L-Glutamate:NADP+ oxidoreductase (deaminating), EC 1.4.1.13, 1.4.1.2, 1.4.1.3, 1.4.1.4
   H2O + NADP(+) + L-glutamate <=> H(+) + NH4(+) + 2-oxoglutarate + NADPH  (intracellular)
   Genes: gdhA [AHA_1626] or AHA_RS11565 [AHA_2288] or gltB [AHA_2703] or AHA_RS13675 [AHA_2704] or AHA_RS14070 [AHA_2783]
   KEGG R00248

6. ammonia:ferricytochrome-c oxidoreductase, EC 1.7.2.2
   6 H(+) + nitrite + 6 ferrocytochrome c <=> NH4(+) + 2 H2O + 6 ferricytochrome c  (intracellular)
   Genes: nrfA [AHA_2464] or nirD [AHA_3407] or nirB [AHA_3408] or nirB [AHA_4118] or nirD [AHA_4119]
   KEGG R05712

7. NIRBD-RXN.c, EC 1.6.6.-, 1.7.1.4
   5 H(+) + 3 NADH(2-) + nitrite <=> NH4(+) + 2 H2O + 3 NAD(+)  (intracellular)
   Genes: nirD [AHA_3407] or nirB [AHA_3408] or nirB [AHA_4118] or nirD [AHA_4119] or nrfA [AHA_2464]
   KEGG R00787

8. nitrite:NAD+ oxidoreductase, EC 1.17.3.2, 1.7.1.1, 1.7.1.2
   H(+) + NADH(2-) + nitrate <=> nitrite + H2O + NAD(+)  (intracellular)
   Genes: napA [AHA_1586] or AHA_RS08000 [AHA_1589] or AHA_RS17275 [AHA_3414]
   KEGG R00794

9. nitrite:acceptor oxidoreductase, EC 1.7.99.4
   nitrite + H2O + an oxidized electron acceptor <=> nitrate + AH2  (intracellular)
   Genes: napA [AHA_1586] or AHA_RS08000 [AHA_1589] or AHA_RS17275 [AHA_3414]
   KEGG R00798

10. nitrite:ferredoxin oxidoreductase, EC 1.7.7.2
   nitrite + 2 oxidized ferredoxin + H2O <=> 2 reduced ferredoxin + nitrate  (intracellular)
   Genes: napA [AHA_1586] or AHA_RS08000 [AHA_1589] or AHA_RS17275 [AHA_3414]
   KEGG R00791

11. reduced ferredoxin:dinitrogen oxidoreductase (ATP-hydrolysing), EC 1.18.6.1
   8 H(+) + 8 reduced ferredoxin + 16 H2O + 16 ATP + dinitrogen <=> 2 NH4(+) + 8 oxidized ferredoxin + 16 ADP + 16 phosphate + H2  (intracellular)
   Genes: fldA [AHA_1532]
   KEGG R05185

12. Ammonia:ferredoxin oxidoreductase, EC 1.7.7.1
   7 H(+) + nitrite + 6 reduced ferredoxin <=> NH4(+) + 6 oxidized ferredoxin + 2 H2O  (intracellular)
   Genes: nrfA [AHA_2464] or nirD [AHA_3407] or nirB [AHA_3408] or nirB [AHA_4118] or nirD [AHA_4119]
   KEGG R00790

13. Nitrite reductase (NAD(P)H), EC 1.7.1.4
   5 H(+) + nitrite + 3 NADPH <=> NH4(+) + 2 H2O + 3 NADP(+)  (intracellular)
   Genes: nirD [AHA_3407] or nirB [AHA_3408] or nirB [AHA_4118] or nirD [AHA_4119] or nrfA [AHA_2464]
   KEGG R00789

14. nitrite:NADP+ oxidoreductase, EC 1.7.1.1, 1.7.1.2, 1.7.1.3
   H(+) + nitrate + NADPH <=> nitrite + H2O + NADP(+)  (intracellular)
   Genes: napA [AHA_1586] or AHA_RS08000 [AHA_1589] or AHA_RS17275 [AHA_3414]
   KEGG R00796

15. ethylnitronate:oxygen 2-oxidoreductase (nitrite-forming), EC 1.13.12.16
   H(+) + nitrite + H2O + flavin mononucleotide + acetaldehyde <=> FMNH2 + nitroethane + dioxygen  (intracellular)
   Genes: AHA_RS03790 [AHA_0751]
   KEGG R00025

16. Reduced flavodoxin:dinitrogen oxidoreductase (ATP-hydrolysing), EC 1.19.6.1
   H2O + ATP + 6 a reduced flavodoxin + dinitrogen <=> 2 NH4(+) + 6 an oxidized flavodoxin + ADP + phosphate  (intracellular)
   Genes: fldA [AHA_1532]
   KEGG R05186

17. Carbon-dioxide:ammonia ligase (ADP-forming,carbamate-phosphorylating), EC 6.3.4.16
   3 H(+) + carbamoyl phosphate(2-) + 2 ADP + phosphate <=> CO(2) + NH4(+) + H2O + 2 ATP  (intracellular)
   Genes: arcC [AHA_2165] or arcC [AHA_4092]
   KEGG R00149

18. carbonate hydro-lyase (carbon-dioxide-forming), EC 1.6.5.4, 4.2.1.1
   H(+) + bicarbonate <=> CO(2) + H2O  (intracellular)
   Genes: can [AHA_0375] or AHA_RS17225 [AHA_3404]
   KEGG R00132, R10092

19. ATP:carbamate phosphotransferase, EC 2.7.2.2, 6.3.4.16
   ATP + carbamate <=> carbamoyl phosphate(2-) + ADP  (intracellular)
   Genes: arcC [AHA_2165] or arcC [AHA_4092]
   KEGG R01395